Valine, leucine, and isoleucine metabolism in an organism or community that the file does not name
Subsystem of LC (Chrats-Melkonian/mi_cheese), a genome-scale metabolic model of an organism or community that the file does not name. It holds 14 reactions and 6 genes.
The model file names no subsystems; reactions are grouped by the subsystem or pathway that their identifiers have in BiGG, VMH, KEGG or MetaCyc, so a group may be only a fragment of its pathway.

reaction | equation | compartment | EC | gene rule | PMID
ACLS: Acetolactate synthase | H+ + 2 Pyruvate -> (S)-2-Acetolactate + CO2 | cytosol | 2.2.1.6 | CHCC5614_ID_51_9 | -
KARA1: Ketol-acid reductoisomerase (2,3-dihydroxy-3-methylbutanoate) | (R)-2,3-Dihydroxy-3-methylbutanoate + NADP+ <-> (S)-2-Acetolactate + H+ + NADPH | cytosol | 1.1.1.86 | CHCC5614_ID_51_35 | -
ILETA: Isoleucine transaminase | 2-Oxoglutarate + L-Isoleucine <-> (S)-3-Methyl-2-oxopentanoate + L-Glutamate | cytosol | 2.6.1.42 | CHCC5614_ID_52_20 | -
LEUTA: Leucine transaminase | 2-Oxoglutarate + L-Leucine <-> 4-Methyl-2-oxopentanoate + L-Glutamate | cytosol | 2.6.1.67 | CHCC5614_ID_52_20 | -
VALTA: Valine transaminase | 2-Oxoglutarate + L-Valine <-> 3-Methyl-2-oxobutanoate + L-Glutamate | cytosol | 2.6.1.6 | CHCC5614_ID_52_20 | -
IPPS: 2-isopropylmalate synthase | 3-Methyl-2-oxobutanoate + Acetyl-CoA + H2O -> 3-Carboxy-3-hydroxy-4-methylpentanoate + CoA + H+ | cytosol | 2.3.3.13 | CHCC5614_ID_51_32 | -
IPPMIb: 2-isopropylmalate hydratase | 2-Isopropylmaleate + H2O <-> 3-Carboxy-3-hydroxy-4-methylpentanoate | cytosol | 4.2.1.33 | - | -
IPMD: 3-isopropylmalate dehydrogenase | 3-Carboxy-2-hydroxy-4-methylpentanoate + NAD+ -> 3-Carboxy-4-methyl-2-oxopentanoate + H+ + NADH | cytosol | 1.1.1.85 | CHCC5614_ID_51_34 | -
OMCDC: 2-Oxo-4-methyl-3-carboxypentanoate decarboxylation | 3-Carboxy-4-methyl-2-oxopentanoate + H+ -> 4-Methyl-2-oxopentanoate + CO2 | cytosol | 1.1.1.85 | CHCC5614_ID_51_34 (can also be spontaneous) | -
IPPMIa: 3-isopropylmalate dehydratase | 3-Carboxy-2-hydroxy-4-methylpentanoate <-> 2-Isopropylmaleate + H2O | cytosol | 4.2.1.33 | - | -
THRD_L: L-threonine deaminase | L-Threonine -> 2-Oxobutanoate + Ammonium | cytosol | 4.3.1.19 | CHCC5614_ID_51_36 | -
ACHBS: 2-aceto-2-hydroxybutanoate synthase | 2-Oxobutanoate + H+ + Pyruvate -> (S)-2-Aceto-2-hydroxybutanoate + CO2 | cytosol | 2.2.1.6 | CHCC5614_ID_51_9 | -
KARA2: Ketol-acid reductoisomerase (2-Acetolactate) | (S)-2-Aceto-2-hydroxybutanoate + H+ + NADPH <-> (R)-2,3-Dihydroxy-3-methylpentanoate + NADP+ | cytosol | 1.1.1.86 | CHCC5614_ID_51_35 | -
DHAD2: Dihydroxy-acid dehydratase (2,3-dihydroxy-3-methylpentanoate) | (R)-2,3-Dihydroxy-3-methylpentanoate -> (S)-3-Methyl-2-oxopentanoate + H2O | cytosol | 4.2.1.9 | - | -